# Cardiolipin Biosynthesis CL(18:3(9Z,12Z,15Z)/20:1(11Z)/20:1(11Z)/22:0) (SMP0099887, PW100910)

Organism: Drosophila melanogaster
Category: Metabolite Pathway / Metabolic

## Reactions
1. NADH + Dihydroxyacetone phosphate + Hydrogen Ion => NAD + Glycerol 3-phosphate; catalyst: Glycerol-3-phosphate dehydrogenase [NAD(+)], cytoplasmic (Gpdh)
2. alpha-Linolenoyl-CoA + Glycerol 3-phosphate => Coenzyme A + LPA(18:3(9Z,12Z,15Z)/0:0); catalyst: BcDNA.GH07066 (mino)
3. Gondoyl-CoA + LPA(18:3(9Z,12Z,15Z)/0:0) => Coenzyme A + PA(18:3(9Z,12Z,15Z)/20:1(11Z)); catalyst: 1-acyl-sn-glycerol-3-phosphate acyltransferase (Agpat1)
4. Transport: PA(18:3(9Z,12Z,15Z)/20:1(11Z)) [Mitochondrial Outer Membrane] => PA(18:3(9Z,12Z,15Z)/20:1(11Z)) [Mitochondrial Inner Membrane]
5. PA(18:3(9Z,12Z,15Z)/20:1(11Z)) + Cytidine triphosphate => CDP-DG(18:3(9Z,12Z,15Z)/20:1(11Z)) + Pyrophosphate; catalyst: Phosphatidate cytidylyltransferase (CdsA-RA); EC 2.7.7.41
6. CDP-DG(18:3(9Z,12Z,15Z)/20:1(11Z)) + Glycerol 3-phosphate => PGP(18:3(9Z,12Z,15Z)/20:1(11Z)) + Cytidine monophosphate; catalyst: CDP-diacylglycerol--glycerol-3-phosphate 3-phosphatidyltransferase (PL D); EC 2.7.8.5
7. PGP(18:3(9Z,12Z,15Z)/20:1(11Z)) + Water => PG(18:3(9Z,12Z,15Z)/20:1(11Z)) + Phosphate; catalyst: Phosphatidylglycerophosphatase and protein-tyrosine phosphatase 1 (PTPMT1)
8. PG(18:3(9Z,12Z,15Z)/20:1(11Z)) + CDP-DG(20:1(11Z)/22:0) => Cytidine monophosphate + CL(18:3(9Z,12Z,15Z)/20:1(11Z)/20:1(11Z)/22:0); catalyst: Probable cardiolipin synthase (CMP-forming) (CLS)

## Linked pathways
Glycolysis via Dihydroxyacetone phosphate

## Proteins
Phosphatidate cytidylyltransferase (CdsA-RA, B6IDT4); BcDNA.GH07066 (mino, Q9Y137); 1-acyl-sn-glycerol-3-phosphate acyltransferase (Agpat1, Q9VYJ4); Glycerol-3-phosphate dehydrogenase [NAD(+)], cytoplasmic (Gpdh, Q9VML0); CDP-diacylglycerol--glycerol-3-phosphate 3-phosphatidyltransferase (PL D, Q9VE36); Phosphatidylglycerophosphatase and protein-tyrosine phosphatase 1 (PTPMT1, Q9VCI6); Probable cardiolipin synthase (CMP-forming) (CLS, Q9VBN4)

## Metabolites
CDP-DG(18:3(9Z,12Z,15Z)/20:1(11Z)); CDP-DG(20:1(11Z)/22:0); CL(18:3(9Z,12Z,15Z)/20:1(11Z)/20:1(11Z)/22:0); Coenzyme A; Cytidine monophosphate; Cytidine triphosphate; Dihydroxyacetone phosphate; Glycerol 3-phosphate; Gondoyl-CoA; Hydrogen Ion; LPA(18:3(9Z,12Z,15Z)/0:0); NAD; NADH; PA(18:3(9Z,12Z,15Z)/20:1(11Z)); PG(18:3(9Z,12Z,15Z)/20:1(11Z)); PGP(18:3(9Z,12Z,15Z)/20:1(11Z)); Phosphate; Pyrophosphate; Water; alpha-Linolenoyl-CoA

## Summary
Cardiolipin (CL) is an important component of the inner mitochondrial membrane where it constitutes about 20% of the total lipid composition. It is essential for the optimal function of numerous enzymes that are involved in mitochondrial energy metabolism (Wikipedia). Cardiolipin biosynthesis occurs mainly in the mitochondria, but there also exists an alternative synthesis route for CDP-diacylglycerol that takes place in the endoplasmic reticulum. This second route may supplement this pathway. All membrane-localized enzymes are coloured dark green in the image. First, dihydroxyacetone phosphate (or glycerone phosphate) from glycolysis is used by the cytosolic enzyme glycerol-3-phosphate dehydrogenase [NAD(+)] to synthesize sn-glycerol 3-phosphate. Second, the mitochondrial outer membrane enzyme glycerol-3-phosphate acyltransferase esterifies an acyl-group to the sn-1 position of sn-glycerol 3-phosphate to form 1-acyl-sn-glycerol 3-phosphate (lysophosphatidic acid or LPA). Third, the enzyme 1-acyl-sn-glycerol-3-phosphate acyltransferase converts LPA into phosphatidic acid (PA or 1,2-diacyl-sn-glycerol 3-phosphate) by esterifying an acyl-group to the sn-2 position of the glycerol backbone. PA is then transferred to the inner mitochondrial membrane to continue cardiolipin synthesis. Fourth, magnesium-dependent phosphatidate cytidylyltransferase catalyzes the conversion of PA into CDP-diacylglycerol. Fifth, CDP-diacylglycerol--glycerol-3-phosphate 3-phosphatidyltransferase synthesizes phosphatidylglycerophosphate (PGP). Sixth, phosphatidylglycerophosphatase and protein-tyrosine phosphatase dephosphorylates PGP to form phosphatidylglycerol (PG). Last, cardiolipin synthase catalyzes the synthesis of cardiolipin by transferring a phosphatidyl group from a second CDP-diacylglycerol to PG. It requires a divalent metal cation cofactor.

## References
PMID 21676256, PMID 22409430, PMID 21985965, PMID 10731132, PMID 12537568, PMID 12537572